Pathway: Microbial metabolism in diverse environments - Paenibacillus tundrae
KEGG pathway ptun01120
Organism: Paenibacillus tundrae (Prokaryotes > Bacteria > Bacilli > Paenibacillus)
The steps and any description are KEGG's general ones. This genome's genes are matched to them by orthology.
Only part of this genome's gene assignments is listed here.
Class: Pathway map

Pentose phosphate pathway, oxidative phase, glucose-6P => ribulose-5P (module M00006, complete in this genome):
(1) beta-D-Glucose 6-phosphate <=> D-Glucono-1,5-lactone 6-phosphate. beta-D-Glucose 6-phosphate + NADP+ <=> D-Glucono-1,5-lactone 6-phosphate + NADPH + H+ (R02736, EC 1.1.1.363, 1.1.1.49). Catalysed by glucose-6-phosphate 1-dehydrogenase: zwf (V6W81_17760), zwf (V6W81_24055), zwf (V6W81_24340). Alternatively: beta-D-Glucose 6-phosphate + NAD+ <=> D-Glucono-1,5-lactone 6-phosphate + NADH + H+ (R10907, EC 1.1.1.363). Catalysed by glucose-6-phosphate 1-dehydrogenase: zwf.
(2) D-Glucono-1,5-lactone 6-phosphate <=> 6-Phospho-D-gluconate. D-Glucono-1,5-lactone 6-phosphate + H2O <=> 6-Phospho-D-gluconate (R02035, EC 3.1.1.31). Catalysed by 6-phosphogluconolactonase: V6W81_12240.
(3) 6-Phospho-D-gluconate <=> D-Ribulose 5-phosphate. 6-Phospho-D-gluconate + NADP+ <=> D-Ribulose 5-phosphate + CO2 + NADPH + H+ (R01528, EC 1.1.1.44). Catalysed by 6-phosphogluconate dehydrogenase: gndA (V6W81_17750), gndA (V6W81_19835), gnd (V6W81_24050). Alternatively: 6-Phospho-D-gluconate + NAD+ <=> D-Ribulose 5-phosphate + CO2 + NADH + H+ (R10221, EC 1.1.1.343). Catalysed by 6-phosphogluconate dehydrogenase: gndA, gnd.

Formaldehyde assimilation, ribulose monophosphate pathway (module M00345, complete in this genome):
(1) D-Ribulose 5-phosphate + Formaldehyde <=> D-arabino-Hex-3-ulose 6-phosphate (R05338, EC 4.1.2.43). Catalysed by 3-hexulose-6-phosphate synthase: hxlA (V6W81_12245).
(2) D-arabino-Hex-3-ulose 6-phosphate <=> D-Fructose 6-phosphate (R05339, EC 5.3.1.27). Catalysed by 6-phospho-3-hexuloisomerase: hxlB (V6W81_12250).
(3) D-Fructose 6-phosphate <=> D-Fructose 1,6-bisphosphate. ATP + D-Fructose 6-phosphate <=> ADP + D-Fructose 1,6-bisphosphate (R00756, EC 2.7.1.11). Catalysed by 6-phosphofructokinase 1: pfkA (V6W81_10090).
(4) D-Fructose 1,6-bisphosphate <=> D-Glyceraldehyde 3-phosphate. D-Fructose 1,6-bisphosphate <=> Glycerone phosphate + D-Glyceraldehyde 3-phosphate (R01068, EC 4.1.2.13). Catalysed by fructose-bisphosphate aldolase, class II: fba (V6W81_00605).

Assimilatory sulfate reduction, sulfate => H2S (module M00176, complete in this genome):
(1) Sulfate <=> Adenylyl sulfate. ATP + Sulfate <=> Diphosphate + Adenylyl sulfate (R00529, EC 2.7.7.4). Catalysed by sulfate adenylyltransferase: sat (V6W81_25470).
(2) Adenylyl sulfate <=> 3'-Phosphoadenylyl sulfate. ATP + Adenylyl sulfate <=> ADP + 3'-Phosphoadenylyl sulfate (R00509, EC 2.7.1.25). Catalysed by adenylylsulfate kinase: cysC (V6W81_08930).
(3) 3'-Phosphoadenylyl sulfate <=> Sulfite. Reaction R02021.
(4) Sulfite <=> Hydrogen sulfide. Hydrogen sulfide + 3 NADP+ + 3 H2O <=> Sulfite + 3 NADPH + 3 H+ (R00858, EC 1.8.1.2). Catalysed by sulfite reductase (NADPH) hemoprotein beta-component: cysI (V6W81_13000).

Assimilatory nitrate reduction, nitrate => ammonia (module M00531, complete in this genome):
(1) Nitrate <=> Nitrite. Nitrite + Acceptor + H2O <=> Nitrate + Reduced acceptor (R00798, EC 1.7.99.-). Catalysed by nitrate reductase / nitrite oxidoreductase, beta subunit: narH (V6W81_17945); nitrate reductase gamma subunit: narI (V6W81_17935).
(2) Nitrite <=> Ammonia. Ammonia + 3 NAD+ + 2 H2O <=> Nitrite + 3 NADH + 3 H+ (R00787, EC 1.7.1.4). Catalysed by nitrite reductase [NAD(P)H] large subunit: nirB (V6W81_04330), nirB (V6W81_20870), nirB (V6W81_28030). Alternatively: Ammonia + 3 NADP+ + 2 H2O <=> Nitrite + 3 NADPH + 3 H+ (R00789, EC 1.7.1.4). Catalysed by nitrite reductase [NAD(P)H] large subunit: nirB.

CAM (Crassulacean acid metabolism), dark (module M00168, complete in this genome):
(1) Phosphoenolpyruvate + CO2 <=> Oxaloacetate. Orthophosphate + Oxaloacetate <=> H2O + Phosphoenolpyruvate + CO2 (R00345, EC 4.1.1.31). Catalysed by phosphoenolpyruvate carboxylase: ppc (V6W81_25340).
(2) Oxaloacetate <=> (S)-Malate. (S)-Malate + NAD+ <=> Oxaloacetate + NADH + H+ (R00342, EC 1.1.1.37). Catalysed by malate dehydrogenase: mdh (V6W81_09630).

Reductive citrate cycle (Arnon-Buchanan cycle) (module M00173, partly present):
(1) Acetyl-CoA <=> Pyruvate. Reaction R01196 or R10866.
(2) Pyruvate <=> Phosphoenolpyruvate. Reaction R00199 or R00206.
(3) Phosphoenolpyruvate <=> Oxaloacetate. Reaction R00345 (ppc), as in step 1 of module M00168.
(4) Oxaloacetate <=> (S)-Malate. Reaction R00342 (mdh), as in step 2 of module M00168.
(5) (S)-Malate <=> Fumarate. (S)-Malate <=> Fumarate + H2O (R01082, EC 4.2.1.2). Catalysed by fumarate hydratase, class II: fumC (V6W81_14415).
(6) Fumarate <=> Succinate. Quinone + Succinate <=> Hydroquinone + Fumarate (R02164, EC 1.3.5.1). Catalysed by succinate dehydrogenase flavoprotein subunit: sdhA (V6W81_23615); succinate dehydrogenase iron-sulfur subunit: sdhB (V6W81_23610); succinate dehydrogenase cytochrome b subunit: V6W81_23620.
(7) Succinate <=> Succinyl-CoA. ATP + Succinate + CoA <=> ADP + Orthophosphate + Succinyl-CoA (R00405, EC 6.2.1.5). Catalysed by succinyl-CoA synthetase alpha subunit: sucD (V6W81_11010); succinyl-CoA synthetase beta subunit: sucC (V6W81_11005).
(8) Succinyl-CoA <=> 2-Oxoglutarate. Reaction R01197.
(9) 2-Oxoglutarate <=> Isocitrate. Isocitrate + NADP+ <=> 2-Oxoglutarate + CO2 + NADPH + H+ (R00267, EC 1.1.1.42). Catalysed by isocitrate dehydrogenase: icd (V6W81_09625).
(10) Isocitrate <=> cis-Aconitate. Isocitrate <=> cis-Aconitate + H2O (R01900, EC 4.2.1.3). Catalysed by aconitate hydratase A / 2-methylisocitrate dehydratase: acnA (V6W81_03375).
(11) cis-Aconitate <=> Citrate. Citrate <=> cis-Aconitate + H2O (R01325, EC 4.2.1.3). Catalysed by aconitate hydratase A / 2-methylisocitrate dehydratase: acnA.
(12) Citrate <=> (3S)-Citryl-CoA. Reaction R01322.
(13) (3S)-Citryl-CoA <=> Oxaloacetate + Acetyl-CoA. Reaction R00354.

Pentose phosphate pathway (Pentose phosphate cycle) (module M00004, partly present):
(1) beta-D-Glucose 6-phosphate <=> D-Glucono-1,5-lactone 6-phosphate. Reaction R02736 (zwf), as in step 1 of module M00006. Alternatively: Reaction R10907 (zwf), as in step 1 of module M00006.
(2) D-Glucono-1,5-lactone 6-phosphate <=> 6-Phospho-D-gluconate. Reaction R02035 (V6W81_12240), as in step 2 of module M00006.
(3) 6-Phospho-D-gluconate <=> D-Ribulose 5-phosphate. Reaction R01528 (gndA, gnd), as in step 3 of module M00006. Alternatively: Reaction R10221 (gndA, gnd), as in step 3 of module M00006.
(4) D-Ribulose 5-phosphate <=> D-Xylulose 5-phosphate. Reaction R01529.
(5) From the product of step 3: D-Ribulose 5-phosphate <=> D-Ribose 5-phosphate. D-Ribose 5-phosphate <=> D-Ribulose 5-phosphate (R01056, EC 5.3.1.6). Catalysed by ribose 5-phosphate isomerase A: rpiA (V6W81_10620).
(6) D-Ribose 5-phosphate + D-Xylulose 5-phosphate <=> Sedoheptulose 7-phosphate + D-Glyceraldehyde 3-phosphate. Reaction R01641.
(7) Sedoheptulose 7-phosphate + D-Glyceraldehyde 3-phosphate <=> D-Erythrose 4-phosphate + D-Fructose 6-phosphate (R08575, EC 2.2.1.2). Catalysed by transaldolase: fsa (V6W81_17755).
(8) D-Erythrose 4-phosphate + D-Xylulose 5-phosphate <=> D-Fructose 6-phosphate + D-Glyceraldehyde 3-phosphate. Reaction R01067.
(9) D-Fructose 6-phosphate <=> alpha-D-Glucose 6-phosphate. Reaction R13199.
(10) alpha-D-Glucose 6-phosphate <=> beta-D-Glucose 6-phosphate. Reaction R02739.

Reductive pentose phosphate cycle (Calvin cycle) (module M00165, partly present):
(1) CO2 + D-Ribulose 1,5-bisphosphate <=> 3-Phospho-D-glycerate. Reaction R00024.
(2) 3-Phospho-D-glycerate <=> 3-Phospho-D-glyceroyl phosphate. Reaction R01512.
(3) 3-Phospho-D-glyceroyl phosphate <=> D-Glyceraldehyde 3-phosphate. D-Glyceraldehyde 3-phosphate + Orthophosphate + NAD+ <=> 3-Phospho-D-glyceroyl phosphate + NADH + H+ (R01061, EC 1.2.1.12). Catalysed by glyceraldehyde 3-phosphate dehydrogenase (phosphorylating): gap (V6W81_00925).
(4) D-Glyceraldehyde 3-phosphate <=> Glycerone phosphate (R01015, EC 5.3.1.1). Catalysed by triosephosphate isomerase (TIM): tpiA (V6W81_00935).
(5) D-Glyceraldehyde 3-phosphate + Glycerone phosphate <=> D-Fructose 1,6-bisphosphate. Reaction R01068 (fba), as in step 4 of module M00345.
(6) D-Fructose 1,6-bisphosphate <=> D-Fructose 6-phosphate. D-Fructose 1,6-bisphosphate + H2O <=> D-Fructose 6-phosphate + Orthophosphate (R00762, EC 3.1.3.11). Catalysed by fructose-1,6-bisphosphatase II: glpX (V6W81_14480).
(7) D-Fructose 6-phosphate + D-Glyceraldehyde 3-phosphate <=> D-Erythrose 4-phosphate + D-Xylulose 5-phosphate. Reaction R01067.
(8) D-Erythrose 4-phosphate + Glycerone phosphate <=> Sedoheptulose 1,7-bisphosphate. Sedoheptulose 1,7-bisphosphate <=> Glycerone phosphate + D-Erythrose 4-phosphate (R01829, EC 4.1.2.13). Catalysed by fructose-bisphosphate aldolase, class II: fba.
(9) From the product of step 7: D-Erythrose 4-phosphate + D-Fructose 6-phosphate <=> Sedoheptulose 7-phosphate + D-Glyceraldehyde 3-phosphate. Reaction R08575 (fsa), as in step 7 of module M00004.
(10) From the product of step 8: Sedoheptulose 1,7-bisphosphate <=> Sedoheptulose 7-phosphate. Reaction R01845.
(11) Sedoheptulose 7-phosphate + D-Glyceraldehyde 3-phosphate <=> D-Ribose 5-phosphate + D-Xylulose 5-phosphate. Reaction R01641.
(12) D-Ribose 5-phosphate <=> D-Ribulose 5-phosphate. Reaction R01056 (rpiA), as in step 5 of module M00004.
(13) From the product of step 11: D-Xylulose 5-phosphate <=> D-Ribulose 5-phosphate. Reaction R01529.
(14) D-Ribulose 5-phosphate <=> D-Ribulose 1,5-bisphosphate. Reaction R01523.

Benzoate degradation, benzoate => catechol / methylbenzoate => methylcatechol (module M00551, partly present):
(1) Benzoate <=> (1R,6S)-1,6-Dihydroxycyclohexa-2,4-diene-1-carboxylate. Reaction R05621.
(2) (1R,6S)-1,6-Dihydroxycyclohexa-2,4-diene-1-carboxylate <=> Catechol. (1R,6S)-1,6-Dihydroxycyclohexa-2,4-diene-1-carboxylate + NAD+ <=> Catechol + NADH + CO2 + H+ (R00813, EC 1.3.1.25). Catalysed by dihydroxycyclohexadiene carboxylate dehydrogenase: V6W81_15400.
(3) New starting compound: Toluate <=> cis-1,2-Dihydroxy-4-methylcyclohexa-3,5-diene-1-carboxylate. Reaction R05290.
(4) cis-1,2-Dihydroxy-4-methylcyclohexa-3,5-diene-1-carboxylate <=> 4-Methylcatechol. cis-1,2-Dihydroxy-4-methylcyclohexa-3,5-diene-1-carboxylate + NAD+ <=> 4-Methylcatechol + CO2 + NADH + H+ (R05292, EC 1.3.1.67). Catalysed by dihydroxycyclohexadiene carboxylate dehydrogenase: V6W81_15400.
(5) New starting compound: o-Toluate <=> 1,2-Dihydroxy-6-methylcyclohexa-3,5-dienecarboxylate. Reaction R05428.
(6) 1,2-Dihydroxy-6-methylcyclohexa-3,5-dienecarboxylate <=> 2,3-Dihydroxytoluene. 1,2-Dihydroxy-6-methylcyclohexa-3,5-dienecarboxylate + NAD+ <=> 2,3-Dihydroxytoluene + NADH + CO2 + H+ (R05314, EC 1.3.1.68). Catalysed by dihydroxycyclohexadiene carboxylate dehydrogenase: V6W81_15400.
(7) New starting compound: m-Methylbenzoate <=> 1,6-Dihydroxy-5-methylcyclohexa-2,4-dienecarboxylate. Reaction R05665.
(8) 1,6-Dihydroxy-5-methylcyclohexa-2,4-dienecarboxylate <=> 2,3-Dihydroxytoluene. 1,6-Dihydroxy-5-methylcyclohexa-2,4-dienecarboxylate + NAD+ <=> 2,3-Dihydroxytoluene + CO2 + NADH + H+ (R05309, EC 1.3.1.-). Catalysed by dihydroxycyclohexadiene carboxylate dehydrogenase: V6W81_15400.

Further reactions:
  Acetyl-CoA <=> Malonyl-CoA. ATP + Acetyl-CoA + HCO3- <=> ADP + Orthophosphate + Malonyl-CoA (R00742, EC 6.4.1.2). Catalysed by acetyl-CoA carboxylase, biotin carboxylase subunit: accC (V6W81_19080); acetyl-CoA carboxylase carboxyl transferase subunit beta: accD (V6W81_09590); acetyl-CoA carboxylase biotin carboxyl carrier protein: accB (V6W81_19085).
  Acetaldehyde <=> Acetyl-CoA. Acetaldehyde + CoA + NAD+ <=> Acetyl-CoA + NADH + H+ (R00228, EC 1.2.1.10). Catalysed by acetaldehyde dehydrogenase / alcohol dehydrogenase: adhE (V6W81_19260).
  Oxaloacetate + Acetyl-CoA <=> Citrate. Citrate + CoA <=> Acetyl-CoA + H2O + Oxaloacetate (R00351, EC 2.3.3.5). Catalysed by 2-methylcitrate synthase: citZ (V6W81_09620).
  Isocitrate <=> Oxalosuccinate. Isocitrate + NADP+ <=> Oxalosuccinate + NADPH + H+ (R01899, EC 1.1.1.42). Catalysed by isocitrate dehydrogenase: icd.
  Oxalosuccinate <=> 2-Oxoglutarate. Oxalosuccinate <=> 2-Oxoglutarate + CO2 (R00268, EC 1.1.1.42). Catalysed by isocitrate dehydrogenase: icd.
  2-Oxoglutarate <=> L-Glutamate. L-Glutamate + NADP+ + H2O <=> 2-Oxoglutarate + Ammonia + NADPH + H+ (R00248, EC 1.4.1.13, 1.4.1.4). Catalysed by glutamate dehydrogenase (NADP+): gdhA (V6W81_21670); glutamate synthase (NADPH) small chain: V6W81_17245.
  Glycine <=> L-Serine. 5,10-Methylenetetrahydrofolate + Glycine + H2O <=> Tetrahydrofolate + L-Serine (R00945, EC 2.1.2.1). Catalysed by glycine hydroxymethyltransferase: glyA (V6W81_26430).
  2-Phospho-D-glycerate <=> Phosphoenolpyruvate. 2-Phospho-D-glycerate <=> Phosphoenolpyruvate + H2O (R00658, EC 4.2.1.11). Catalysed by enolase 1/2/3: eno (V6W81_00945).
  10-Formyltetrahydrofolate <=> 5,10-Methenyltetrahydrofolate. 5,10-Methenyltetrahydrofolate + H2O <=> 10-Formyltetrahydrofolate + H+ (R01655, EC 3.5.4.9). Catalysed by methylenetetrahydrofolate dehydrogenase (NADP+) / methenyltetrahydrofolate cyclohydrolase: folD (V6W81_19055).
  5,10-Methenyltetrahydrofolate <=> 5,10-Methylenetetrahydrofolate. 5,10-Methylenetetrahydrofolate + NADP+ <=> 5,10-Methenyltetrahydrofolate + NADPH (R01220, EC 1.5.1.5). Catalysed by methylenetetrahydrofolate dehydrogenase (NADP+) / methenyltetrahydrofolate cyclohydrolase: folD.
  (2R)-3-Sulfolactate <=> 3-Sulfopyruvate. (2R)-3-Sulfolactate + NAD+ <=> 3-Sulfopyruvate + NADH + H+ (R07136, EC 1.1.1.37). Catalysed by malate dehydrogenase: mdh.
  4-Phospho-L-aspartate <=> L-Aspartate 4-semialdehyde. L-Aspartate 4-semialdehyde + Orthophosphate + NADP+ <=> 4-Phospho-L-aspartate + NADPH + H+ (R02291, EC 1.2.1.11). Catalysed by aspartate-semialdehyde dehydrogenase: asd (V6W81_13210).
  D-Galacturonate <=> D-Tagaturonate (R01983, EC 5.3.1.12). Catalysed by glucuronate isomerase: uxaC (V6W81_27350).
  D-Altronate <=> 2-Dehydro-3-deoxy-D-gluconate. D-Altronate <=> 2-Dehydro-3-deoxy-D-gluconate + H2O (R01540, EC 4.2.1.7). Catalysed by altronate hydrolase: V6W81_10695.
  Nitrate <=> Nitrite. Nitrate + Hydroquinone <=> Nitrite + Quinone + H2O (R09497, EC 1.7.5.1). Catalysed by nitrate reductase / nitrite oxidoreductase, beta subunit: narH; nitrate reductase gamma subunit: narI.
  (Z)-But-2-ene-1,2,3-tricarboxylate <=> (2S,3R)-3-Hydroxybutane-1,2,3-tricarboxylate. (2S,3R)-3-Hydroxybutane-1,2,3-tricarboxylate <=> (Z)-But-2-ene-1,2,3-tricarboxylate + H2O (R04425, EC 4.2.1.99). Catalysed by aconitate hydratase A / 2-methylisocitrate dehydratase: acnA.
  Pyruvate <=> Phosphoenolpyruvate. ATP + Pyruvate <=> ADP + Phosphoenolpyruvate (R00200, EC 2.7.1.40). Catalysed by pyruvate kinase: pyk (V6W81_01495), pyk (V6W81_09600).
  Pyruvate <=> Acetyl-CoA. Pyruvate + CoA + NAD+ <=> Acetyl-CoA + CO2 + NADH + H+ (R00209, EC 1.2.1.104). Catalysed by pyruvate dehydrogenase E1 component subunit alpha: pdhA (V6W81_17275); dihydrolipoyl dehydrogenase: lpdA (V6W81_15200), lpdA (V6W81_17260), lpdA (V6W81_18950).
  Pyruvate <=> Acetyl-CoA. Acetyl-CoA + Formate <=> CoA + Pyruvate (R00212, EC 2.3.1.54). Catalysed by formate C-acetyltransferase: pflB (V6W81_19255).
  L-Glutamate <=> L-Glutamine. 2 L-Glutamate + 2 Oxidized ferredoxin <=> L-Glutamine + 2-Oxoglutarate + 2 Reduced ferredoxin + 2 H+ (R00021, EC 1.4.7.1). Catalysed by glutamate synthase (ferredoxin): gltB (V6W81_06020).
  L-Glutamate <=> L-Glutamine. 2 L-Glutamate + NADP+ <=> L-Glutamine + 2-Oxoglutarate + NADPH + H+ (R00114, EC 1.4.1.13). Catalysed by glutamate synthase (NADPH) small chain: V6W81_17245.
  2-Oxoglutarate <=> Succinyl-CoA. 2-Oxoglutarate + CoA + NAD+ <=> Succinyl-CoA + CO2 + NADH + H+ (R08549, EC 1.2.1.105). Catalysed by dihydrolipoyl dehydrogenase: lpdA; 2-oxoglutarate dehydrogenase E2 component (dihydrolipoamide succinyltransferase): odhB (V6W81_08325).
  L-Glutamyl-tRNA(Glu) <=> (S)-4-Amino-5-oxopentanoate. L-Glutamyl-tRNA(Glu) + NADPH + H+ <=> (S)-4-Amino-5-oxopentanoate + tRNA(Glu) + NADP+ (R04109, EC 1.2.1.70). Catalysed by glutamyl-tRNA reductase: hemA (V6W81_22920).
  5-Aminolevulinate <=> Porphobilinogen. 2 5-Aminolevulinate <=> Porphobilinogen + 2 H2O (R00036, EC 4.2.1.24). Catalysed by porphobilinogen synthase: hemB (V6W81_22895).
  Porphobilinogen <=> Hydroxymethylbilane. 4 Porphobilinogen + H2O <=> Hydroxymethylbilane + 4 Ammonia (R00084, EC 2.5.1.61). Catalysed by hydroxymethylbilane synthase: hemC (V6W81_22905).
  Hydroxymethylbilane <=> Uroporphyrinogen III. Hydroxymethylbilane <=> Uroporphyrinogen III + H2O (R03165, EC 4.2.1.75). Catalysed by uroporphyrinogen III methyltransferase / synthase: cobA (V6W81_22900).
  Uroporphyrinogen III <=> Precorrin 2. 2 S-Adenosyl-L-methionine + Uroporphyrinogen III <=> 2 S-Adenosyl-L-homocysteine + Precorrin 2 (R03194, EC 2.1.1.107). Catalysed by uroporphyrin-III C-methyltransferase: cobA (V6W81_28045); uroporphyrinogen III methyltransferase / synthase: cobA.
  3-Phospho-D-glycerate <=> 3-Phosphonooxypyruvate. 3-Phospho-D-glycerate + NAD+ <=> 3-Phosphonooxypyruvate + NADH + H+ (R01513, EC 1.1.1.95). Catalysed by D-3-phosphoglycerate dehydrogenase / 2-oxoglutarate reductase: serA (V6W81_18715).
  Glycerone phosphate <=> Methylglyoxal. Glycerone phosphate <=> Methylglyoxal + Orthophosphate (R01016, EC 4.2.3.3). Catalysed by methylglyoxal synthase: mgsA (V6W81_18400).
  L-Serine <=> O-Acetyl-L-serine. L-Serine + Acetyl-CoA <=> O-Acetyl-L-serine + CoA (R00586, EC 2.3.1.30). Catalysed by serine O-acetyltransferase: cysE (V6W81_25750).
  Hydrogen sulfide + O-Acetyl-L-serine <=> Acetate + L-Cysteine. O-Acetyl-L-serine + Hydrogen sulfide <=> L-Cysteine + Acetate (R00897, EC 2.5.1.47). Catalysed by cysteine synthase: cysK (V6W81_00335), cysK (V6W81_19365).
  L-Serine <=> 5,10-Methylenetetrahydromethanopterin. L-Serine + 5,6,7,8-Tetrahydromethanopterin <=> 5,10-Methylenetetrahydromethanopterin + Glycine + H2O (R09099, EC 2.1.2.1). Catalysed by glycine hydroxymethyltransferase: glyA.
  2-Phospho-D-glycerate <=> 3-Phospho-D-glycerate (R01518, EC 5.4.2.12). Catalysed by 2,3-bisphosphoglycerate-independent phosphoglycerate mutase: gpmI (V6W81_00940).
  cis-1,2-Dihydroxy-4-methylcyclohexa-3,5-diene-1-carboxylate <=> 4-Methylcatechol. cis-1,2-Dihydroxy-4-methylcyclohexa-3,5-diene-1-carboxylate + NADP+ <=> 4-Methylcatechol + CO2 + NADPH + H+ (R05293, EC 1.3.1.67). Catalysed by dihydroxycyclohexadiene carboxylate dehydrogenase: V6W81_15400.
  D-Gluconic acid <=> 6-Phospho-D-gluconate. ATP + D-Gluconic acid <=> ADP + 6-Phospho-D-gluconate (R01737, EC 2.7.1.12). Catalysed by gluconokinase: gntK (V6W81_27480), gntK (V6W81_29140).
  2-Dehydro-3-deoxy-D-gluconate <=> (4S)-4,6-Dihydroxy-2,5-dioxohexanoate. 2-Dehydro-3-deoxy-D-gluconate + NAD+ <=> (4S)-4,6-Dihydroxy-2,5-dioxohexanoate + NADH + H+ (R01542, EC 1.1.1.127). Catalysed by 2-dehydro-3-deoxy-D-gluconate 5-dehydrogenase: kduD (V6W81_24850).
  L-Aspartate 4-semialdehyde <=> (2S,4S)-4-Hydroxy-2,3,4,5-tetrahydrodipicolinate. L-Aspartate 4-semialdehyde + Pyruvate <=> (2S,4S)-4-Hydroxy-2,3,4,5-tetrahydrodipicolinate + H2O (R10147, EC 4.3.3.7). Catalysed by 4-hydroxy-tetrahydrodipicolinate synthase: dapA (V6W81_11365).
  Xanthine <=> Urate. Xanthine + NAD+ + H2O <=> Urate + NADH + H+ (R02103, EC 1.17.1.4). Catalysed by xanthine dehydrogenase molybdenum-binding subunit: pucD (V6W81_14470); xanthine dehydrogenase iron-sulfur-binding subunit: V6W81_14475.
  Urate <=> 5-Hydroxyisourate. Urate + Oxygen + H2O <=> 5-Hydroxyisourate + Hydrogen peroxide (R02106, EC 1.7.3.3). Catalysed by urate oxidase / 2-oxo-4-hydroxy-4-carboxy-5-ureidoimidazoline decarboxylase: uraD (V6W81_14430).
  5-Hydroxyisourate <=> 5-Hydroxy-2-oxo-4-ureido-2,5-dihydro-1H-imidazole-5-carboxylate. 5-Hydroxyisourate + H2O <=> 5-Hydroxy-2-oxo-4-ureido-2,5-dihydro-1H-imidazole-5-carboxylate (R06601, EC 3.5.2.17). Catalysed by 5-hydroxyisourate hydrolase: uraH (V6W81_14435).
  5-Hydroxy-2-oxo-4-ureido-2,5-dihydro-1H-imidazole-5-carboxylate <=> (S)-Allantoin. 5-Hydroxy-2-oxo-4-ureido-2,5-dihydro-1H-imidazole-5-carboxylate <=> (S)-Allantoin + CO2 (R06604, EC 4.1.1.97). Catalysed by urate oxidase / 2-oxo-4-hydroxy-4-carboxy-5-ureidoimidazoline decarboxylase: uraD.
  Urea <=> HCO3- + Ammonia. Urea + 2 H2O <=> HCO3- + 2 Ammonia (R13420, EC 3.5.1.5). Catalysed by urease subunit alpha: ureC (V6W81_06605).
  Ammonia <=> L-Glutamine. ATP + L-Glutamate + Ammonia <=> ADP + Orthophosphate + L-Glutamine (R00253, EC 6.3.1.2). Catalysed by glutamine synthetase: glnA (V6W81_08765), glnA (V6W81_17495).
  1,3,7-Trimethyluric acid <=> 3,6,8-Trimethylallantoin. 1,3,7-Trimethyluric acid + Oxygen + 2 H2O <=> 3,6,8-Trimethylallantoin + CO2 + Hydrogen peroxide (R07981, EC 1.7.3.3). Catalysed by urate oxidase / 2-oxo-4-hydroxy-4-carboxy-5-ureidoimidazoline decarboxylase: uraD.
  Acrylic acid <=> Acrylamide. Acrylic acid + Ammonia <=> Acrylamide + H2O (R05551, EC 3.5.1.4). Catalysed by amidase: V6W81_14210.
  Thiosulfate <=> Sulfite. Thiosulfate + Cyanide ion <=> Sulfite + Thiocyanate (R01931, EC 2.8.1.1). Catalysed by thiosulfate/3-mercaptopyruvate sulfurtransferase: V6W81_21210.
  D-Glucose 1-phosphate <=> UDP-glucose. UTP + D-Glucose 1-phosphate <=> Diphosphate + UDP-glucose (R00289, EC 2.7.7.9). Catalysed by UTP--glucose-1-phosphate uridylyltransferase: galU (V6W81_06055), galU (V6W81_13205), galU (V6W81_25880).
  Ethanol <=> Acetaldehyde. Ethanol + NADP+ <=> Acetaldehyde + NADPH + H+ (R00746, EC 1.1.1.2). Catalysed by alcohol dehydrogenase (NADP+): V6W81_18025.
  Ethanol <=> Acetaldehyde. Ethanol + NAD+ <=> Acetaldehyde + NADH + H+ (R00754, EC 1.1.1.1). Catalysed by acetaldehyde dehydrogenase / alcohol dehydrogenase: adhE.
  D-Fructose 1-phosphate <=> Glycerone phosphate. D-Fructose 1-phosphate <=> Glycerone phosphate + D-Glyceraldehyde (R02568, EC 4.1.2.13). Catalysed by fructose-bisphosphate aldolase, class II: fba.
  Butanal <=> Butanoyl-CoA. Butanal + CoA + NAD+ <=> Butanoyl-CoA + NADH + H+ (R01172, EC 1.2.1.10). Catalysed by acetaldehyde dehydrogenase / alcohol dehydrogenase: adhE.
  Butanoyl-CoA <=> Crotonoyl-CoA. Butanoyl-CoA + NAD+ <=> Crotonoyl-CoA + NADH + H+ (R01171, EC 1.3.1.44). Catalysed by enoyl-[acyl-carrier protein] reductase / trans-2-enoyl-CoA reductase (NAD+): fabV (V6W81_22160).
  myo-Inositol <=> 2,4,6/3,5-Pentahydroxycyclohexanone. myo-Inositol + NAD+ <=> 2,4,6/3,5-Pentahydroxycyclohexanone + NADH + H+ (R01183, EC 1.1.1.18). Catalysed by myo-inositol 2-dehydrogenase / D-chiro-inositol 1-dehydrogenase: iolG (V6W81_01430).
  2,4,6/3,5-Pentahydroxycyclohexanone <=> 3D-3,5/4-Trihydroxycyclohexane-1,2-dione. 2,4,6/3,5-Pentahydroxycyclohexanone <=> 3D-3,5/4-Trihydroxycyclohexane-1,2-dione + H2O (R02782, EC 4.2.1.44). Catalysed by inosose dehydratase: iolE (V6W81_01415).
  2-Deoxy-5-keto-D-gluconic acid <=> 2-Deoxy-5-keto-D-gluconic acid 6-phosphate. 2-Deoxy-5-keto-D-gluconic acid + ATP <=> 2-Deoxy-5-keto-D-gluconic acid 6-phosphate + ADP (R05661, EC 2.7.1.92). Catalysed by 5-dehydro-2-deoxygluconokinase: iolC (V6W81_01420).
  D-Glucuronate <=> D-Fructuronate (R01482, EC 5.3.1.12). Catalysed by glucuronate isomerase: uxaC.
  L-Homoserine <=> O-Phospho-L-homoserine. ATP + L-Homoserine <=> ADP + O-Phospho-L-homoserine (R01771, EC 2.7.1.39). Catalysed by homoserine kinase: thrB (V6W81_22760).
  O-Phospho-L-homoserine <=> L-Threonine. O-Phospho-L-homoserine + H2O <=> L-Threonine + Orthophosphate (R01466, EC 4.2.3.1). Catalysed by threonine synthase: thrC (V6W81_22765).
  L-Homoserine <=> O-Succinyl-L-homoserine. Succinyl-CoA + L-Homoserine <=> CoA + O-Succinyl-L-homoserine (R01777, EC 2.3.1.46). Catalysed by homoserine O-succinyltransferase/O-acetyltransferase: metA (V6W81_08655).
  L-Rhamnulose 1-phosphate <=> (S)-Lactaldehyde + Glycerone phosphate. L-Rhamnulose 1-phosphate <=> Glycerone phosphate + (S)-Lactaldehyde (R02263, EC 4.1.2.19). Catalysed by rhamnulose-1-phosphate aldolase: rhaD (V6W81_06380).
  (S)-Lactate <=> Pyruvate. (S)-Lactate + NAD+ <=> Pyruvate + NADH + H+ (R00703, EC 1.1.1.27). Catalysed by L-lactate dehydrogenase: V6W81_14250.
  LL-2,6-Diaminoheptanedioate <=> meso-2,6-Diaminoheptanedioate (R02735, EC 5.1.1.7). Catalysed by diaminopimelate epimerase: dapF (V6W81_19645).
  meso-2,6-Diaminoheptanedioate <=> L-Lysine. meso-2,6-Diaminoheptanedioate <=> L-Lysine + CO2 (R00451, EC 4.1.1.20). Catalysed by diaminopimelate decarboxylase: lysA (V6W81_18825).
  O-Phospho-L-serine <=> 3-Phosphonooxypyruvate. O-Phospho-L-serine + 2-Oxoglutarate <=> 3-Phosphonooxypyruvate + L-Glutamate (R04173, EC 2.6.1.52). Catalysed by phosphoserine aminotransferase: serC (V6W81_08770).
  2,3,4,5-Tetrahydrodipicolinate <=> (2S,4S)-4-Hydroxy-2,3,4,5-tetrahydrodipicolinate. 2,3,4,5-Tetrahydrodipicolinate + NAD+ + H2O <=> (2S,4S)-4-Hydroxy-2,3,4,5-tetrahydrodipicolinate + NADH + H+ (R04198, EC 1.17.1.8). Catalysed by 4-hydroxy-tetrahydrodipicolinate reductase: dapB (V6W81_18405).
  2,3,4,5-Tetrahydrodipicolinate <=> (2S,4S)-4-Hydroxy-2,3,4,5-tetrahydrodipicolinate. 2,3,4,5-Tetrahydrodipicolinate + NADP+ + H2O <=> (2S,4S)-4-Hydroxy-2,3,4,5-tetrahydrodipicolinate + NADPH + H+ (R04199, EC 1.17.1.8). Catalysed by 4-hydroxy-tetrahydrodipicolinate reductase: dapB.
  trans-3-Chloro-2-propene-1-ol <=> trans-3-Chloroallyl aldehyde. trans-3-Chloro-2-propene-1-ol + NAD+ <=> trans-3-Chloroallyl aldehyde + NADH + H+ (R05233, EC 1.1.1.1). Catalysed by acetaldehyde dehydrogenase / alcohol dehydrogenase: adhE.
  cis-3-Chloro-2-propene-1-ol <=> cis-3-Chloroallyl aldehyde. cis-3-Chloro-2-propene-1-ol + NAD+ <=> cis-3-Chloroallyl aldehyde + NADH + H+ (R05234, EC 1.1.1.1). Catalysed by acetaldehyde dehydrogenase / alcohol dehydrogenase: adhE.
  1-Hydroxymethylnaphthalene <=> 1-Naphthaldehyde. 1-Hydroxymethylnaphthalene + NAD+ <=> 1-Naphthaldehyde + NADH + H+ (R06917, EC 1.1.1.1). Catalysed by acetaldehyde dehydrogenase / alcohol dehydrogenase: adhE.
  (2-Naphthyl)methanol <=> 2-Naphthaldehyde. (2-Naphthyl)methanol + NAD+ <=> 2-Naphthaldehyde + NADH + H+ (R06927, EC 1.1.1.1). Catalysed by acetaldehyde dehydrogenase / alcohol dehydrogenase: adhE.
  2-Phenylacetamide <=> Phenylacetic acid. 2-Phenylacetamide + H2O <=> Phenylacetic acid + Ammonia (R02540, EC 3.5.1.4). Catalysed by amidase: V6W81_14210.
  Benzamide <=> Benzoate. Benzamide + H2O <=> Benzoate + Ammonia (R05590, EC 3.5.1.4). Catalysed by amidase: V6W81_14210.
  3-Fluorocyclohexadiene-cis,cis-1,2-diol-1-carboxylate <=> 3-Fluorocatechol. 3-Fluorocyclohexadiene-cis,cis-1,2-diol-1-carboxylate + NAD+ <=> 3-Fluorocatechol + NADH + CO2 + H+ (R08111, EC 1.3.1.25). Catalysed by dihydroxycyclohexadiene carboxylate dehydrogenase: V6W81_15400.
  5-Fluorocyclohexadiene-cis,cis-1,2-diol-1-carboxylate <=> 4-Fluorocatechol. 5-Fluorocyclohexadiene-cis,cis-1,2-diol-1-carboxylate + NAD+ <=> 4-Fluorocatechol + NADH + CO2 + H+ (R08112, EC 1.3.1.25). Catalysed by dihydroxycyclohexadiene carboxylate dehydrogenase: V6W81_15400.
  4-Fluorocyclohexadiene-cis,cis-1,2-diol-1-carboxylate <=> 4-Fluorocatechol. 4-Fluorocyclohexadiene-cis,cis-1,2-diol-1-carboxylate + NAD+ <=> 4-Fluorocatechol + NADH + CO2 + H+ (R08113, EC 1.3.1.25). Catalysed by dihydroxycyclohexadiene carboxylate dehydrogenase: V6W81_15400.
  1D-chiro-Inositol <=> 1-Keto-D-chiro-inositol. 1D-chiro-Inositol + NAD+ <=> 1-Keto-D-chiro-inositol + NADH + H+ (R09951, EC 1.1.1.369). Catalysed by myo-inositol 2-dehydrogenase / D-chiro-inositol 1-dehydrogenase: iolG.

Modules complete in this genome:
  Formaldehyde assimilation, ribulose monophosphate pathway (M00345)
  Pentose phosphate pathway, oxidative phase, glucose-6P => ribulose-5P (M00006)
  Pentose phosphate pathway, non-oxidative phase, fructose-6P => ribose-5P (M00007)
  Assimilatory sulfate reduction, sulfate => H2S (M00176)
  Assimilatory nitrate reduction, nitrate => ammonia (M00531)
  Pentose phosphate pathway, archaea, fructose-6P => ribose-5P (M00580)
  CAM (Crassulacean acid metabolism), dark (M00168)
